GCA_900475675.1 (dienerlab/2026_strain_course): L-phenylalanine degradation II (anaerobic)
Organism: an organism or community that the file does not name
14 reactions and 4 genes.

1. L-Aspartate:2-oxoglutarate aminotransferase (rxn00260_c0), EC 2.6.1.1, 2.6.1.57, 2.6.1.27
   2-Oxoglutarate + L-Aspartate <=> L-Glutamate + Oxaloacetate  (cytosol)
   Genes: LS483403_1_1180 or LS483403_1_21

2. L-Tryptophan:2-oxoglutarate aminotransferase (rxn00483_c0), EC 2.6.1.1, 2.6.1.57, 2.6.1.27
   2-Oxoglutarate + L-Tryptophan <=> L-Glutamate + Indolepyruvate  (cytosol)
   Genes: LS483403_1_1180 or LS483403_1_21

3. L-Phenylalanine:2-oxoglutarate aminotransferase (rxn00493_c0), EC 2.6.1.1, 2.6.1.57, 2.6.1.27
   2-Oxoglutarate + L-Phenylalanine <=> L-Glutamate + Phenylpyruvate  (cytosol)
   Genes: LS483403_1_1180 or LS483403_1_21

4. L-Tyrosine:2-oxoglutarate aminotransferase (rxn00527_c0), EC 2.6.1.1, 2.6.1.57, 2.6.1.27
   2-Oxoglutarate + L-Tyrosine <=> L-Glutamate + p-hydroxyphenylpyruvate  (cytosol)
   Genes: LS483403_1_1180 or LS483403_1_21

5. L-Cysteine:2-oxoglutarate aminotransferase (rxn00647_c0), EC 2.6.1.1, 2.6.1.57, 2.6.1.27
   2-Oxoglutarate + L-Cysteine <=> L-Glutamate + Mercaptopyruvate  (cytosol)
   Genes: LS483403_1_1180 or LS483403_1_21

6. L-Cysteate:2-oxoglutarate aminotransferase (rxn01757_c0), EC 2.6.1.1, 2.6.1.57, 2.6.1.27
   2-Oxoglutarate + L-Cysteate <=> L-Glutamate + 3-Sulfopyruvate  (cytosol)
   Genes: LS483403_1_1180 or LS483403_1_21

7. 3-Sulfino-L-alanine:2-oxoglutarate aminotransferase (rxn01906_c0), EC 2.6.1.1, 2.6.1.57, 2.6.1.27
   2-Oxoglutarate + 3-Sulfinoalanine <=> L-Glutamate + 3-Sulfinopyruvate  (cytosol)
   Genes: LS483403_1_1180 or LS483403_1_21

8. 5-Hydroxy-L-tryptophan:2-oxoglutarate aminotransferase (rxn01947_c0), EC 2.6.1.1, 2.6.1.57, 2.6.1.27
   2-Oxoglutarate + 5-Hydroxy-L-tryptophan <=> L-Glutamate + 5-Hydroxyindolepyruvate  (cytosol)
   Genes: LS483403_1_1180 or LS483403_1_21

9. 2-keto-4-methylthiobutyrate transamination (rxn05108_c0), EC 2.6.1.1, 2.6.1.57, 2.6.1.27
   L-Glutamate + 4-methylthio 2-oxobutyrate <=> 2-Oxoglutarate + L-Methionine  (cytosol)
   Genes: LS483403_1_1180 or LS483403_1_21

10. L-erythro-4-Hydroxyglutamate:2-oxoglutarate aminotransferase (rxn15507_c0), EC 2.6.1.1, 2.6.1.57, 2.6.1.27
   2-Oxoglutarate + (2S,4R)-2-amino-4-hydroxypentanedioate <=> L-Glutamate + (2R)-2-hydroxy-4-oxopentanedioate  (cytosol)
   Genes: LS483403_1_1180 or LS483403_1_21

11. phenylpyruvate carboxy-lyase (phenylacetaldehyde-forming) (rxn01003_c0), EC 4.1.1.43
   H+ + Phenylpyruvate => CO2 + alpha-Tolualdehyde  (cytosol)
   Genes: LS483403_1_757

12. Phenylacetaldehyde:NAD+ oxidoreductase (rxn01840_c0), EC 1.2.1.5
   H2O + NAD + alpha-Tolualdehyde <=> H+ + NADH + PACT  (cytosol)
   Genes: LS483403_1_545

13. 3-(indol-3-yl)pyruvate carboxy-lyase [(2-indol-3-yl)acetaldehyde-forming] (rxn01450_c0), EC 4.1.1.43
   H+ + Indolepyruvate => CO2 + Indoleacetaldehyde  (cytosol)
   Genes: LS483403_1_757

14. L-arogenate:2-oxoglutarate aminotransferase (rxn01270_c0), EC 2.6.1.1, 2.6.1.57, 2.6.1.27
   Oxaloacetate + Pretyrosine <=> L-Aspartate + Prephenate  (cytosol)
   Genes: LS483403_1_1180 or LS483403_1_21